AGORA2 Alistipes nov ERR2221392: Citric acid cycle
Organism: Alistipes nov ERR2221392
10 reactions and 12 genes.

reaction | equation | compartment | EC | gene rule | PMID
OOR2r: 2-oxoglutarate synthase (rev) | CO2 + Reduced ferredoxin + Succinyl-CoA ⇌ 2-Oxoglutarate + CoA + Oxidized ferredoxin + H+ | cytosol | 1.2.7.3 | (ERR2221392.contigs.RAST.CDS.657 or ERR2221392.contigs.RAST.CDS.968) or ERR2221392.contigs.RAST.CDS.966 or (ERR2221392.contigs.RAST.CDS.967 or ERR2221392.contigs.RAST.CDS.658) or ERR2221392.contigs.RAST.CDS.969 | -
SUCD4: succinate dehyrdogenase | FADH2 + Ubiquinone-8 ⇌ FAD + Ubiquinol-8 | cytosol | 1.3.99.1 | ERR2221392.contigs.RAST.CDS.1355 and ERR2221392.contigs.RAST.CDS.1354 | -
FRD2: fumarate reductase | Fumarate + Menaquinol 8 → Menaquinone 8 + Succinate | cytosol | 1.3.99.1 | ERR2221392.contigs.RAST.CDS.1354 or (ERR2221392.contigs.RAST.CDS.1355 and ERR2221392.contigs.RAST.CDS.1354) | -
SUCD1: succinate dehydrogenase | FAD + Succinate ⇌ FADH2 + Fumarate | cytosol | 1.3.5.2 | unknown gene and ERR2221392.contigs.RAST.CDS.1354 and ERR2221392.contigs.RAST.CDS.1355 | -
FRD3: fumarate reductase | 2-Demethylmenaquinol 8 + Fumarate → 2-Demethylmenaquinone 8 + Succinate | cytosol | 1.3.99.1 | ERR2221392.contigs.RAST.CDS.1354 or (ERR2221392.contigs.RAST.CDS.1354 and ERR2221392.contigs.RAST.CDS.1355) | -
SUCDi: succinate dehydrogenase (irreversible) | Ubiquinone-8 + Succinate → Fumarate + Ubiquinol-8 | cytosol | 1.3.5.2 | ERR2221392.contigs.RAST.CDS.1354 or (ERR2221392.contigs.RAST.CDS.1354 and ERR2221392.contigs.RAST.CDS.1355) | -
FRD7: fumarate reductase | Fumarate + Ubiquinol-8 → Ubiquinone-8 + Succinate | cytosol | 1.3.99.1 | - | -
FUM: Fumarase | Fumarate + H2O ⇌ L-malate | cytosol | 4.2.1.2 | ERR2221392.contigs.RAST.CDS.433 | -
MDH: Malate Dehydrogenase | L-malate + NAD+ ⇌ H+ + NADH + Oxaloacetate | cytosol | 1.1.1.299, 1.1.1.37 | ERR2221392.contigs.RAST.CDS.1769 or ERR2221392.contigs.RAST.CDS.2408 | -
PPCKr: phosphoenolpyruvate carboxykinase | ATP + Oxaloacetate ⇌ ADP + CO2 + Phosphoenolpyruvate | cytosol | 4.1.1.49 | ERR2221392.contigs.RAST.CDS.2512 | -

Genes: ERR2221392.contigs.RAST.CDS.1354, ERR2221392.contigs.RAST.CDS.1355, ERR2221392.contigs.RAST.CDS.433, ERR2221392.contigs.RAST.CDS.1769, ERR2221392.contigs.RAST.CDS.2408, ERR2221392.contigs.RAST.CDS.657, ERR2221392.contigs.RAST.CDS.968, ERR2221392.contigs.RAST.CDS.966, ERR2221392.contigs.RAST.CDS.967, ERR2221392.contigs.RAST.CDS.658, ERR2221392.contigs.RAST.CDS.969, ERR2221392.contigs.RAST.CDS.2512